Lactobacillus sp. HMSC075D02 (Tjmoutinho/Lactobacillus): Cysteine and methionine metabolism
Organism: Lactobacillus sp. HMSC075D02
10 reactions and 14 genes.
The model file names no subsystems; reactions are grouped by the subsystem or pathway that their identifiers have in BiGG, VMH, KEGG or MetaCyc, so a group may be only a fragment of its pathway.

1. acetyl-CoA:L-serine O-acetyltransferase (rxn00423_c), EC 2.3.1.30
   Acetyl-CoA + L-Serine → CoA + O-Acetyl-L-serine  (cytosol)
   Genes: 1739469_._3_._peg_._5

2. O3-acetyl-L-serine:hydrogen-sulfide 2-amino-2-carboxyethyltransferase (rxn00649_c), EC 2.5.1.47, 2.5.1.65
   H2S + O-Acetyl-L-serine → Acetate + L-Cysteine  (cytosol)
   Genes: 1739469_._3_._peg_._1140

3. L-Cysteine hydrogen-sulfide-lyase (deaminating; pyruvate-forming) (rxn00566_c), EC 4.1.99.1, 4.4.1.1, 4.4.1.28
   H2O + L-Cysteine → NH3 + Pyruvate + H+ + H2S  (cytosol)
   Genes: (1739469_._3_._peg_._1143 or 1739469_._3_._peg_._4) or 1739469_._3_._peg_._2031

4. Methylthioadenosine methylthioribohydrolase (rxn01021_c), EC 3.2.2.16, 3.2.2.9
   H2O + 5-Methylthioadenosine ⇌ Adenine + 5-Methylthio-D-ribose  (cytosol)
   Genes: 1739469_._3_._peg_._1507 and 1739469_._3_._peg_._1507

5. S-Adenosyl-L-homocysteine homocysteinylribohydrolase (rxn00143_c), EC 3.2.2.9
   H2O + S-Adenosyl-homocysteine ⇌ Adenine + S-Ribosylhomocysteine  (cytosol)
   Genes: 1739469_._3_._peg_._1507 and 1739469_._3_._peg_._1507

6. 5-Methyltetrahydropteroyltri-L-glutamate:L-homocysteine S-methyltransferase (rxn03052_c), EC 2.1.1.14
   Homocysteine + 5-Methyltetrahydropteroyltri-L-glutamate ⇌ L-Methionine + Tetrahydropteroyltri-L-glutamate  (cytosol)
   Genes: 1739469_._3_._peg_._1166

7. ATP:L-methionine S-adenosyltransferase (rxn00126_c), EC 2.5.1.6
   H2O + ATP + L-Methionine → Phosphate + PPi + S-Adenosyl-L-methionine + H+  (cytosol)
   Genes: 1739469_._3_._peg_._2016

8. 2-keto-4-methylthiobutyrate transamination (rxn05108_c), EC 2.6.1.5, 2.6.1.57
   L-Glutamate + 4-methylthio 2-oxobutyrate ⇌ 2-Oxoglutarate + L-Methionine  (cytosol)
   Genes: 1739469_._3_._peg_._2992

9. 3-Mercaptolactate:NAD+ oxidoreductase (rxn02228_c), EC 1.1.1.27
   NAD + 3-Mercaptolactate ⇌ NADH + H+ + Mercaptopyruvate  (cytosol)
   Genes: 1739469_._3_._peg_._1178 or 1739469_._3_._peg_._1481 or 1739469_._3_._peg_._2241 or 1739469_._3_._peg_._2846

10. Succinyl-CoA:L-homoserine O-succinyltransferase (rxn01304_c), EC 2.3.1.46
   Succinyl-CoA + L-Homoserine → CoA + O-Succinyl-L-homoserine  (cytosol)
   Genes: 1739469_._3_._peg_._1139